# Metabolic pathways - Clostridium sporogenes (part 5 of 5)
KEGG pathway cld01100
Organism: Clostridium sporogenes (Prokaryotes > Bacteria > Clostridia > Clostridium)
Genes are placed on KEGG's reference pathway by orthology. The organism may not use every step.

## Further reactions
  Molybdoenzyme molybdenum cofactor <=> Cytidylyl molybdenum cofactor. Molybdoenzyme molybdenum cofactor + CTP <=> Cytidylyl molybdenum cofactor + Diphosphate (R11582, EC 2.7.7.76). Catalysed by molybdenum cofactor cytidylyltransferase: mocA (CLSPO_c23710), CLSPO_c29630.
  Dopamine <=> 3,4-Dihydroxyphenylacetaldehyde. Dopamine + H2O + Oxygen <=> 3,4-Dihydroxyphenylacetaldehyde + Ammonia + Hydrogen peroxide (R04300, EC 1.4.3.4). Catalysed by monoamine oxidase: CLSPO_c11940.
  3-Methoxytyramine <=> 3-Methoxy-4-hydroxyphenylacetaldehyde. 3-Methoxytyramine + H2O + Oxygen <=> 3-Methoxy-4-hydroxyphenylacetaldehyde + Hydrogen peroxide + Ammonia (R04890, EC 1.4.3.4). Catalysed by monoamine oxidase: CLSPO_c11940.
  Propanoate <=> Propanoyl phosphate. ATP + Propanoate <=> ADP + Propanoyl phosphate (R01353, EC 2.7.2.1). Catalysed by acetate kinase: ackA.
  D-Tagatose 6-phosphate <=> D-Tagatose 1,6-bisphosphate. D-Tagatose 6-phosphate + ATP <=> D-Tagatose 1,6-bisphosphate + ADP (R03236, EC 2.7.1.11). Catalysed by 6-phosphofructokinase 1: pfkA.
  D-Tagatose 1,6-bisphosphate <=> D-Glyceraldehyde 3-phosphate. D-Tagatose 1,6-bisphosphate <=> Glycerone phosphate + D-Glyceraldehyde 3-phosphate (R01069, EC 4.1.2.40). Catalysed by tagatose 1,6-diphosphate aldolase GatY/KbaY: gatY (CLSPO_c20000).
  D-Tagatose 6-phosphate <=> D-Tagatose 1,6-bisphosphate. CTP + D-Tagatose 6-phosphate <=> CDP + D-Tagatose 1,6-bisphosphate (R03237, EC 2.7.1.11). Catalysed by 6-phosphofructokinase 1: pfkA.
  D-Tagatose 6-phosphate <=> D-Tagatose 1,6-bisphosphate. UTP + D-Tagatose 6-phosphate <=> UDP + D-Tagatose 1,6-bisphosphate (R03238, EC 2.7.1.11). Catalysed by 6-phosphofructokinase 1: pfkA.
  D-Tagatose 6-phosphate <=> D-Tagatose 1,6-bisphosphate. ITP + D-Tagatose 6-phosphate <=> IDP + D-Tagatose 1,6-bisphosphate (R03239, EC 2.7.1.11). Catalysed by 6-phosphofructokinase 1: pfkA.
  Glycerone <=> Glycerol. Glycerol + NAD+ <=> Glycerone + NADH + H+ (R01034, EC 1.1.1.6). Catalysed by glycerol dehydrogenase: dhaD1 (CLSPO_c09770), dhaD2 (CLSPO_c20080).
  Agmatine <=> N-Carbamoylputrescine. Agmatine + H2O <=> N-Carbamoylputrescine + Ammonia (R01416, EC 3.5.3.12). Catalysed by agmatine deiminase: aguA (CLSPO_c08730).
  4-Aminobutyraldehyde <=> 4-Aminobutanoate. 4-Aminobutyraldehyde + NADP+ + H2O <=> 4-Aminobutanoate + NADPH + H+ (R01986, EC 1.2.1.3). Catalysed by aldehyde dehydrogenase (NAD+): CLSPO_c11090.
  4-Aminobutyraldehyde <=> 4-Aminobutanoate. 4-Aminobutyraldehyde + NAD+ + H2O <=> 4-Aminobutanoate + NADH + H+ (R02549, EC 1.2.1.3). Catalysed by aldehyde dehydrogenase (NAD+): CLSPO_c11090.
  Putrescine <=> N-Acetylputrescine. Acetyl-CoA + Putrescine <=> CoA + N-Acetylputrescine (R01154, EC 2.3.1.57). Catalysed by diamine N-acetyltransferase: CLSPO_c11740, bltD (CLSPO_c19310).
  L-Noradrenaline <=> 3,4-Dihydroxymandelaldehyde. L-Noradrenaline + H2O + Oxygen <=> 3,4-Dihydroxymandelaldehyde + Ammonia + Hydrogen peroxide (R02532, EC 1.4.3.4). Catalysed by monoamine oxidase: CLSPO_c11940.
  3,4-Dihydroxymandelaldehyde <=> L-Adrenaline. L-Adrenaline + H2O + Oxygen <=> 3,4-Dihydroxymandelaldehyde + Methylamine + Hydrogen peroxide (R02919, EC 1.4.3.4). Catalysed by monoamine oxidase: CLSPO_c11940.
  L-Metanephrine <=> 3-Methoxy-4-hydroxyphenylglycolaldehyde. L-Metanephrine + H2O + Oxygen <=> 3-Methoxy-4-hydroxyphenylglycolaldehyde + Hydrogen peroxide + Methylamine (R04894, EC 1.4.3.4). Catalysed by monoamine oxidase: CLSPO_c11940.
  3,4-Dihydroxymandelaldehyde <=> 3,4-Dihydroxyphenylethyleneglycol. 3,4-Dihydroxyphenylethyleneglycol + NAD+ <=> 3,4-Dihydroxymandelaldehyde + NADH + H+ (R04880, EC 1.1.1.1). Catalysed by acetaldehyde dehydrogenase / alcohol dehydrogenase: adhE1.
  L-Normetanephrine <=> 3-Methoxy-4-hydroxyphenylglycolaldehyde. L-Normetanephrine + H2O + Oxygen <=> 3-Methoxy-4-hydroxyphenylglycolaldehyde + Ammonia + Hydrogen peroxide (R04893, EC 1.4.3.4). Catalysed by monoamine oxidase: CLSPO_c11940.
  Creatinine <=> Creatine. Creatinine + H2O <=> Creatine (R01884, EC 3.5.2.10). Catalysed by creatinine amidohydrolase: CLSPO_c35700.
  Creatinine <=> N-Methylhydantoin. Creatinine + H2O <=> N-Methylhydantoin + Ammonia (R02922, EC 3.5.4.21). Catalysed by cytosine/creatinine deaminase: codA.
  3'-Phosphoadenylyl sulfate <=> Adenylyl sulfate. 3'-Phosphoadenylyl sulfate + H2O <=> Adenylyl sulfate + Orthophosphate (R00508, EC 3.1.3.7). Catalysed by bifunctional oligoribonuclease and PAP phosphatase NrnA: nrnA (CLSPO_c25160).
  sn-Glycerol 3-phosphate <=> Glycerone phosphate. sn-Glycerol 3-phosphate + NAD+ <=> Glycerone phosphate + NADH + H+ (R00842, EC 1.1.1.94). Catalysed by glycerol-3-phosphate dehydrogenase (NAD(P)+): gpsA (CLSPO_c26140).
  sn-Glycerol 3-phosphate <=> Glycerone phosphate. sn-Glycerol 3-phosphate + NADP+ <=> Glycerone phosphate + NADPH + H+ (R00844, EC 1.1.1.94). Catalysed by glycerol-3-phosphate dehydrogenase (NAD(P)+): gpsA.
  sn-Glycerol 3-phosphate <=> Glycerol. ATP + Glycerol <=> ADP + sn-Glycerol 3-phosphate (R00847, EC 2.7.1.30). Catalysed by glycerol kinase: glpK (CLSPO_c28580).
  sn-Glycerol 3-phosphate <=> Glycerone phosphate. sn-Glycerol 3-phosphate + FAD <=> Glycerone phosphate + FADH2 (R00848, EC 1.1.5.3). Catalysed by glycerol-3-phosphate dehydrogenase: CLSPO_c10810, CLSPO_c22930.
  sn-Glycerol 3-phosphate <=> 1-Acyl-sn-glycerol 3-phosphate. Acyl phosphate + sn-Glycerol 3-phosphate <=> 1-Acyl-sn-glycerol 3-phosphate + Orthophosphate (R12241, EC 2.3.1.275). Catalysed by acyl phosphate:glycerol-3-phosphate acyltransferase: plsY (CLSPO_c21960).
  1,2-Diacyl-sn-glycerol <=> Phosphatidate. ATP + 1,2-Diacyl-sn-glycerol <=> ADP + Phosphatidate (R02240, EC 2.7.1.107). Catalysed by diacylglycerol kinase (ATP): CLSPO_c30380.
  1,2-Diacyl-sn-glycerol <=> 3-D-Glucosyl-1,2-diacylglycerol. UDP-glucose + 1,2-Diacyl-sn-glycerol <=> UDP + 3-D-Glucosyl-1,2-diacylglycerol (R02689, EC 2.4.1.315). Catalysed by processive 1,2-diacylglycerol beta-glucosyltransferase: ugtP (CLSPO_c01520).
  3-D-Glucosyl-1,2-diacylglycerol <=> Diglucosyldiacylglycerol. 3-D-Glucosyl-1,2-diacylglycerol + UDP-glucose <=> Diglucosyldiacylglycerol + UDP (R04377, EC 2.4.1.315). Catalysed by processive 1,2-diacylglycerol beta-glucosyltransferase: ugtP.
  Diglucosyldiacylglycerol <=> Glycerophosphoglycoglycerolipid. Phosphatidylglycerol + Diglucosyldiacylglycerol <=> 1,2-Diacyl-sn-glycerol + Glycerophosphoglycoglycerolipid (R05081, EC 2.7.8.20). Catalysed by lipoteichoic acid synthase: ltaS (CLSPO_c06280), CLSPO_c29320, CLSPO_c32180.
  alpha-Kojibiosyldiacylglycerol <=> Glycerophosphoglycoglycerolipid. Phosphatidylglycerol + alpha-Kojibiosyldiacylglycerol <=> 1,2-Diacyl-sn-glycerol + Glycerophosphoglycoglycerolipid (R10849, EC 2.7.8.20). Catalysed by lipoteichoic acid synthase: ltaS, CLSPO_c29320, CLSPO_c32180.
  N-Acetyl-D-glucosamine 6-phosphate <=> D-Glucosamine 6-phosphate. N-Acetyl-D-glucosamine 6-phosphate + H2O <=> D-Glucosamine 6-phosphate + Acetate (R02059, EC 3.5.1.25). Catalysed by N-acetylglucosamine-6-phosphate deacetylase: nagA (CLSPO_c29100).
  N-Acetyl-D-glucosamine 6-phosphate <=> N-Acetylmuramic acid 6-phosphate. (R)-Lactate + N-Acetyl-D-glucosamine 6-phosphate <=> N-Acetylmuramic acid 6-phosphate + H2O (R08555, EC 4.2.1.126). Catalysed by N-acetylmuramic acid 6-phosphate etherase: murQ1 (CLSPO_c13710), murQ2 (CLSPO_c29110).
  Taurocholate <=> Cholic acid. Taurocholate + H2O <=> Cholic acid + Taurine (R02797, EC 3.5.1.24). Catalysed by choloylglycine hydrolase: CLSPO_c22400.
  Glycocholate <=> Cholic acid. Glycocholate + H2O <=> Cholic acid + Glycine (R05835, EC 3.5.1.24). Catalysed by choloylglycine hydrolase: CLSPO_c22400.
  CDP-diacylglycerol <=> Phosphatidylglycerophosphate. CDP-diacylglycerol + sn-Glycerol 3-phosphate <=> CMP + Phosphatidylglycerophosphate (R01801, EC 2.7.8.5). Catalysed by CDP-diacylglycerol---glycerol-3-phosphate 3-phosphatidyltransferase: CLSPO_c10230, CLSPO_c23610, pgsA (CLSPO_c25050).
  Cardiolipin <=> Phosphatidylglycerol. 2 Phosphatidylglycerol <=> Cardiolipin + Glycerol (R07390, EC 2.7.8.-). Catalysed by cardiolipin synthase A/B: cls (CLSPO_c27500).
  D-Glucose 6-phosphate <=> D-Glucose. ATP + D-Glucose <=> ADP + D-Glucose 6-phosphate (R00299, EC 2.7.1.2). Catalysed by glucokinase: glcK.
  D-Glucose 6-phosphate <=> D-Fructose 6-phosphate (R00771, EC 5.3.1.9). Catalysed by glucose-6-phosphate isomerase: pgi.
  Cys-Gly <=> Glycine + L-Cysteine. Cys-Gly + H2O <=> L-Cysteine + Glycine (R00899, EC 3.4.13.-). Catalysed by dipeptidase D: pepD1 (CLSPO_c14290), pepD2 (CLSPO_c22730), pepD3 (CLSPO_c29380).
  R-S-Cysteinylglycine <=> S-Substituted L-cysteine. R-S-Cysteinylglycine + H2O <=> S-Substituted L-cysteine + Glycine (R04951, EC 3.4.13.-). Catalysed by dipeptidase D: pepD1, pepD2, pepD3.
  Nitroalkane <=> Nitrite. Ethylnitronate + Oxygen + Reduced FMN <=> Acetaldehyde + Nitrite + FMN + H2O (R00025, EC 1.13.12.16). Catalysed by nitronate monooxygenase: CLSPO_c37900.
  Peptide <=> L-Proline. Peptide + H2O <=> L-Proline + Peptide (R00135, EC 3.4.11.5). Catalysed by proline iminopeptidase: pip1 (CLSPO_c20450).
  4-Hydroxy-2-oxoglutarate <=> Glyoxylate. 4-Hydroxy-2-oxoglutarate <=> Pyruvate + Glyoxylate (R00470, EC 4.1.3.42). Catalysed by 2-dehydro-3-deoxyphosphogluconate aldolase / (4S)-4-hydroxy-2-oxoglutarate aldolase: kdgA.
  L-Asparagine <=> L-Aspartate. ATP + L-Aspartate + Ammonia <=> AMP + Diphosphate + L-Asparagine (R00483, EC 6.3.1.1). Catalysed by aspartate--ammonia ligase: asnA (CLSPO_c15320).
  L-Asparagine <=> L-Aspartate. L-Asparagine + H2O <=> L-Aspartate + Ammonia (R00485, EC 3.5.1.1). Catalysed by L-asparaginase: ansA (CLSPO_c26110).
  ITP <=> IMP. ITP + H2O <=> IMP + Diphosphate (R00720, EC 3.6.1.66). Catalysed by XTP/dITP diphosphohydrolase: CLSPO_c33830.
  Ethanol <=> Acetaldehyde. Ethanol + NAD+ <=> Acetaldehyde + NADH + H+ (R00754, EC 1.1.1.1). Catalysed by acetaldehyde dehydrogenase / alcohol dehydrogenase: adhE1.
  Maltose 6'-phosphate <=> D-Glucose 6-phosphate. H2O + Maltose 6'-phosphate <=> D-Glucose + D-Glucose 6-phosphate (R00838, EC 3.2.1.122). Catalysed by maltose-6'-phosphate glucosidase: malH, CLSPO_c03170.
  D-Sorbitol <=> D-Fructose. D-Sorbitol + NAD+ <=> D-Fructose + NADH + H+ (R00875, EC 1.1.1.14). Catalysed by L-iditol 2-dehydrogenase: CLSPO_c20680, CLSPO_c21700, gatD.
  ADP-ribose <=> D-Ribose 5-phosphate. ADP-ribose + H2O <=> AMP + D-Ribose 5-phosphate (R01054, EC 3.6.1.13, 3.6.1.-). Catalysed by ADP-ribose diphosphatase: CLSPO_c05080, nudF (CLSPO_c18610).
  Butanal <=> Butanoyl-CoA. Butanal + CoA + NAD+ <=> Butanoyl-CoA + NADH + H+ (R01172, EC 1.2.1.10). Catalysed by acetaldehyde dehydrogenase (acetylating): adhE2; acetaldehyde dehydrogenase / alcohol dehydrogenase: adhE1.
  Butanoylphosphate <=> Butanoyl-CoA. Butanoyl-CoA + Orthophosphate <=> CoA + Butanoylphosphate (R01174, EC 2.3.1.19). Catalysed by phosphate butyryltransferase: ptb1 (CLSPO_c32140), ptb2 (CLSPO_c35890).
  O-Acetyl-L-homoserine <=> L-Homocysteine. O-Acetyl-L-homoserine + Hydrogen sulfide <=> L-Homocysteine + Acetate (R01287, EC 2.5.1.49). Catalysed by O-acetylhomoserine (thiol)-lyase: mdeA2.
  2-Oxosuccinamate <=> Oxaloacetate. 2-Oxosuccinamate + H2O <=> Oxaloacetate + Ammonia (R00348, EC 3.5.1.3). Catalysed by omega-amidase: CLSPO_c18120.
  Phenyllactate <=> Phenylpyruvate. Phenyllactate + NAD+ <=> Phenylpyruvate + NADH + H+ (R01370, EC 1.1.1.110). Catalysed by aromatic 2-oxoacid reductase: fldH (CLSPO_c34040).
  5-Methylcytosine <=> Thymine. 5-Methylcytosine + H2O <=> Thymine + Ammonia (R01411, EC 3.5.4.1). Catalysed by cytosine/creatinine deaminase: codA.
  Cob(I)alamin <=> Cobamide coenzyme. ATP + Cob(I)alamin <=> Triphosphate + Cobamide coenzyme (R01492, EC 2.5.1.17). Catalysed by cob(I)alamin adenosyltransferase: btuR.
  Deoxycytidine <=> dCMP. dCMP + H2O <=> Deoxycytidine + Orthophosphate (R01664, EC 3.1.3.5). Catalysed by 5'/3'-nucleotidase: surE.
  Butanoylphosphate <=> Butanoic acid. ATP + Butanoic acid <=> ADP + Butanoylphosphate (R01688, EC 2.7.2.7). Catalysed by butyrate kinase: buk (CLSPO_c35880), buk1 (CLSPO_c35900).
  (R)-S-Lactoylglutathione <=> (R)-Lactate. (R)-S-Lactoylglutathione + H2O <=> Glutathione + (R)-Lactate (R01736, EC 3.1.2.6). Catalysed by hydroxyacylglutathione hydrolase: CLSPO_c31510.
  O-Acetyl-L-homoserine <=> L-Homoserine. Acetyl-CoA + L-Homoserine <=> CoA + O-Acetyl-L-homoserine (R01776, EC 2.3.1.31). Catalysed by homoserine O-succinyltransferase/O-acetyltransferase: metA.
  O-Acetyl-L-homoserine <=> L-Homocysteine. O-Acetyl-L-homoserine + Thiosulfate + Thioredoxin + H+ <=> L-Homocysteine + Sulfite + Thioredoxin disulfide + Acetate (R02026). Catalysed by O-acetylhomoserine (thiol)-lyase: mdeA2.
  Imidazole-4-acetaldehyde <=> Imidazole-4-acetate. Imidazole-4-acetaldehyde + NAD+ + H2O <=> Imidazole-4-acetate + NADH + H+ (R04065, EC 1.2.1.3). Catalysed by aldehyde dehydrogenase (NAD+): CLSPO_c11090.
  N-Methylhistamine <=> Methylimidazole acetaldehyde. N-Methylhistamine + H2O + Oxygen <=> Methylimidazole acetaldehyde + Ammonia + Hydrogen peroxide (R04674, EC 1.4.3.4). Catalysed by monoamine oxidase: CLSPO_c11940.
  (S)-Lactaldehyde <=> Methylglyoxal. (S)-Lactaldehyde + NADP+ <=> Methylglyoxal + NADPH + H+ (R02260, EC 1.1.1.283). Catalysed by methylglyoxal/glyoxal reductase: CLSPO_c09850.
  (S)-Lactaldehyde <=> Methylglyoxal. (S)-Lactaldehyde + NAD+ <=> Methylglyoxal + NADH + H+ (R10715, EC 1.1.1.6). Catalysed by glycerol dehydrogenase: dhaD1, dhaD2.
  Nicotinamide-beta-riboside <=> Nicotinamide. Nicotinamide-beta-riboside + Orthophosphate <=> Nicotinamide + alpha-D-Ribose 1-phosphate (R02294, EC 2.4.2.1). Catalysed by purine-nucleoside phosphorylase: punA.
  Nicotinamide-beta-riboside <=> Nicotinamide D-ribonucleotide. Nicotinamide D-ribonucleotide + H2O <=> Nicotinamide-beta-riboside + Orthophosphate (R02323, EC 3.1.3.5). Catalysed by 5'/3'-nucleotidase: surE.
  Nicotinamide D-ribonucleotide <=> NAD+. NAD+ + H2O <=> AMP + Nicotinamide D-ribonucleotide (R00103, EC 3.6.1.22). Catalysed by NAD+ diphosphatase: CLSPO_c00400.
  Nicotinamide D-ribonucleotide <=> NAD+. ATP + Nicotinamide D-ribonucleotide <=> Diphosphate + NAD+ (R00137, EC 2.7.7.18). Catalysed by nicotinate-nucleotide adenylyltransferase: nadD.
  Deoxycytidine <=> Deoxyuridine. Deoxycytidine + H2O <=> Deoxyuridine + Ammonia (R02485, EC 3.5.4.5). Catalysed by cytidine deaminase: CLSPO_c07210, bsr, cdd.
  Deoxyuridine <=> dUMP. ATP + Deoxyuridine <=> ADP + dUMP (R02099, EC 2.7.1.21). Catalysed by thymidine kinase: tdk.
  Deoxyuridine <=> dUMP. dUMP + H2O <=> Deoxyuridine + Orthophosphate (R02102, EC 3.1.3.5). Catalysed by 5'/3'-nucleotidase: surE.
  Deoxyuridine <=> Uracil. Deoxyuridine + Orthophosphate <=> Uracil + 2-Deoxy-D-ribose 1-phosphate (R02484, EC 2.4.2.2, 2.4.2.1). Catalysed by pyrimidine-nucleoside phosphorylase: pdp; purine-nucleoside phosphorylase: punA.
  (R)-S-Lactoylglutathione <=> Methylglyoxal. (R)-S-Lactoylglutathione <=> Glutathione + Methylglyoxal (R02530, EC 4.4.1.5). Catalysed by lactoylglutathione lyase: CLSPO_c06550, CLSPO_c15580.
  beta-D-Fructose 6-phosphate <=> alpha-D-Glucose 6-phosphate. alpha-D-Glucose 6-phosphate <=> beta-D-Fructose 6-phosphate (R02740, EC 5.3.1.9). Catalysed by glucose-6-phosphate isomerase: pgi.
  2-Deoxy-D-ribose 1-phosphate <=> 2-Deoxy-D-ribose 5-phosphate (R02749, EC 5.4.2.7). Catalysed by phosphopentomutase: CLSPO_c20820.
  2-Deoxy-D-ribose 5-phosphate <=> D-Glyceraldehyde 3-phosphate. 2-Deoxy-D-ribose 5-phosphate <=> D-Glyceraldehyde 3-phosphate + Acetaldehyde (R01066, EC 4.1.2.4). Catalysed by deoxyribose-phosphate aldolase: deoC (CLSPO_c16060).
  2-Deoxy-D-ribose 5-phosphate <=> Deoxyribose. 2-Deoxy-D-ribose 5-phosphate + ADP <=> Deoxyribose + ATP (R02750, EC 2.7.1.229). Catalysed by deoxyribokinase: rbsK (CLSPO_c16070).
  3-Oxoacyl-[acyl-carrier protein] <=> (3R)-3-Hydroxyacyl-[acyl-carrier protein]. (3R)-3-Hydroxyacyl-[acyl-carrier protein] + NADP+ <=> 3-Oxoacyl-[acyl-carrier protein] + NADPH + H+ (R02767, EC 1.1.1.100). Catalysed by 3-oxoacyl-[acyl-carrier protein] reductase: fabG1, fabG2.
  (3R)-3-Hydroxyacyl-[acyl-carrier protein] <=> trans-2,3-Dehydroacyl-[acyl-carrier protein]. (3R)-3-Hydroxyacyl-[acyl-carrier protein] <=> trans-2,3-Dehydroacyl-[acyl-carrier protein] + H2O (R10208, EC 4.2.1.59). Catalysed by 3-hydroxyacyl-[acyl-carrier-protein] dehydratase: fabZ.
  UDP-N-acetylmuramoyl-L-alanine <=> UDP-N-acetylmuramoyl-L-alanyl-D-glutamate. ATP + UDP-N-acetylmuramoyl-L-alanine + D-Glutamate <=> ADP + Orthophosphate + UDP-N-acetylmuramoyl-L-alanyl-D-glutamate (R02783, EC 6.3.2.9). Catalysed by UDP-N-acetylmuramoylalanine--D-glutamate ligase: murD (CLSPO_c36920).
  UDP-N-acetylmuramoyl-L-alanyl-gamma-D-glutamyl-L-lysine <=> UDPMurNAc(oyl-L-Ala-D-gamma-Glu-L-Lys-D-Ala-D-Ala). ATP + UDP-N-acetylmuramoyl-L-alanyl-gamma-D-glutamyl-L-lysine + D-Alanyl-D-alanine <=> ADP + Orthophosphate + UDPMurNAc(oyl-L-Ala-D-gamma-Glu-L-Lys-D-Ala-D-Ala) (R04573, EC 6.3.2.10). Catalysed by UDP-N-acetylmuramoyl-tripeptide--D-alanyl-D-alanine ligase: murF.
  UDPMurNAc(oyl-L-Ala-D-gamma-Glu-L-Lys-D-Ala-D-Ala) <=> MurAc(oyl-L-Ala-D-gamma-Glu-L-Lys-D-Ala-D-Ala)-diphospho-undecaprenol. UDPMurNAc(oyl-L-Ala-D-gamma-Glu-L-Lys-D-Ala-D-Ala) + di-trans,poly-cis-Undecaprenyl phosphate <=> UMP + MurAc(oyl-L-Ala-D-gamma-Glu-L-Lys-D-Ala-D-Ala)-diphospho-undecaprenol (R05629, EC 2.7.8.13). Catalysed by phospho-N-acetylmuramoyl-pentapeptide-transferase: mraY1, mraY2.
  MurAc(oyl-L-Ala-D-gamma-Glu-L-Lys-D-Ala-D-Ala)-diphospho-undecaprenol <=> Undecaprenyl-diphospho-N-acetylmuramoyl-(N-acetylglucosamine)-L-alanyl-gamma-D-glutamyl-L-lysyl-D-alanyl-D-alanine. MurAc(oyl-L-Ala-D-gamma-Glu-L-Lys-D-Ala-D-Ala)-diphospho-undecaprenol + UDP-N-acetyl-alpha-D-glucosamine <=> Undecaprenyl-diphospho-N-acetylmuramoyl-(N-acetylglucosamine)-L-alanyl-gamma-D-glutamyl-L-lysyl-D-alanyl-D-alanine + UDP (R05662, EC 2.4.1.227). Catalysed by UDP-N-acetylglucosamine--N-acetylmuramyl-(pentapeptide) pyrophosphoryl-undecaprenol N-acetylglucosamine transferase: murG.
  Undecaprenyl-diphospho-N-acetylmuramoyl-(N-acetylglucosamine)-L-alanyl-gamma-D-glutamyl-L-lysyl-D-alanyl-D-alanine <=> Undecaprenyl-diphospho-N-acetylmuramoyl-(N-acetylglucosamine)-L-alanyl-D-isoglutaminyl-L-lysyl-D-alanyl-D-alanine. ATP + Undecaprenyl-diphospho-N-acetylmuramoyl-(N-acetylglucosamine)-L-alanyl-gamma-D-glutamyl-L-lysyl-D-alanyl-D-alanine + Ammonia <=> ADP + Orthophosphate + Undecaprenyl-diphospho-N-acetylmuramoyl-(N-acetylglucosamine)-L-alanyl-D-isoglutaminyl-L-lysyl-D-alanyl-D-alanine (R05030, EC 6.3.5.13). Catalysed by lipid II isoglutaminyl synthase (glutamine-hydrolysing): CLSPO_c04420; lipid II isoglutaminyl synthase (glutamine-hydrolysing): CLSPO_c04430.
  XTP <=> Xanthosine 5'-phosphate. XTP + H2O <=> Xanthosine 5'-phosphate + Diphosphate (R02720, EC 3.6.1.66). Catalysed by XTP/dITP diphosphohydrolase: CLSPO_c33830.
  5-Hydroxyindoleacetaldehyde <=> Serotonin. Serotonin + H2O + Oxygen <=> 5-Hydroxyindoleacetaldehyde + Ammonia + Hydrogen peroxide (R02908, EC 1.4.3.4). Catalysed by monoamine oxidase: CLSPO_c11940.
  Pantetheine <=> Pantetheine 4'-phosphate. ATP + Pantetheine <=> ADP + Pantetheine 4'-phosphate (R02971, EC 2.7.1.33). Catalysed by type III pantothenate kinase: coaX.
  3-Mercaptolactate <=> Mercaptopyruvate. 3-Mercaptolactate + NAD+ <=> Mercaptopyruvate + NADH + H+ (R03104, EC 1.1.1.27). Catalysed by L-lactate dehydrogenase: ldh.
  UDP-N-acetylmuramoyl-L-alanine <=> UDP-N-acetylmuramate. ATP + UDP-N-acetylmuramate + L-Alanine <=> ADP + Orthophosphate + UDP-N-acetylmuramoyl-L-alanine (R03193, EC 6.3.2.8). Catalysed by UDP-N-acetylmuramate--alanine ligase: murC (CLSPO_c37310).
  4-Trimethylammoniobutanal <=> 4-Trimethylammoniobutanoate. 4-Trimethylammoniobutanal + NAD+ + H2O <=> 4-Trimethylammoniobutanoate + NADH + H+ (R03283, EC 1.2.1.3). Catalysed by aldehyde dehydrogenase (NAD+): CLSPO_c11090.
  Pseudouridine <=> Pseudouridine 5'-phosphate. ATP + Pseudouridine <=> ADP + Pseudouridine 5'-phosphate (R03315, EC 2.7.1.83). Catalysed by pseudouridine kinase: psuK (CLSPO_c11680).
  (R)-3-(4-Hydroxyphenyl)lactate <=> 3-(4-Hydroxyphenyl)pyruvate. (R)-3-(4-Hydroxyphenyl)lactate + NAD+ <=> 3-(4-Hydroxyphenyl)pyruvate + NADH + H+ (R03337, EC 1.1.1.110). Catalysed by aromatic 2-oxoacid reductase: fldH.
  3'-AMP <=> Adenosine. 3'-AMP + H2O <=> Adenosine + Orthophosphate (R01562, EC 3.1.3.6). Catalysed by 5'/3'-nucleotidase: surE.
  3'-UMP <=> Uridine. 3'-UMP + H2O <=> Uridine + Orthophosphate (R01877, EC 3.1.3.6). Catalysed by 5'/3'-nucleotidase: surE.
  Butanal <=> 1-Butanol. Butanal + NADH + H+ <=> 1-Butanol + NAD+ (R03544, EC 1.1.1.-). Catalysed by butanol dehydrogenase: bdhA1 (CLSPO_c14500).
  Butanal <=> 1-Butanol. Butanal + NADPH + H+ <=> 1-Butanol + NADP+ (R03545, EC 1.1.1.-). Catalysed by butanol dehydrogenase: bdhA1.
  Carbamate <=> Carbamoyl phosphate. ATP + Carbamate <=> ADP + Carbamoyl phosphate (R01395, EC 2.7.2.2). Catalysed by carbamate kinase: arcC.
  D-Allose 6-phosphate <=> D-Allulose 6-phosphate (R09030, EC 5.3.1.6). Catalysed by ribose 5-phosphate isomerase B: rpiB.
  Hydrogen selenide <=> Selenophosphoric acid. ATP + Hydrogen selenide + H2O <=> AMP + Selenophosphoric acid + Orthophosphate (R03595, EC 2.7.9.3). Catalysed by selenide, water dikinase: selD (CLSPO_c30680).
  Selenophosphoric acid <=> L-Selenocysteinyl-tRNA(Sec). L-Seryl-tRNA(Sec) + Selenophosphoric acid <=> L-Selenocysteinyl-tRNA(Sec) + Orthophosphate (R08219, EC 2.9.1.1). Catalysed by L-seryl-tRNA(Ser) seleniumtransferase: selA (CLSPO_c30670).
  Aminoacetone <=> Methylglyoxal. Aminoacetone + H2O + Oxygen <=> Methylglyoxal + Ammonia + Hydrogen peroxide (R02529, EC 1.4.3.4). Catalysed by monoamine oxidase: CLSPO_c11940.
  Glutaminyl-tRNA <=> L-Glutamyl-tRNA(Gln). Glutaminyl-tRNA + L-Glutamate + Orthophosphate + ADP <=> L-Glutamyl-tRNA(Gln) + L-Glutamine + ATP + H2O (R03905, EC 6.3.5.7). Catalysed by aspartyl-tRNA(Asn)/glutamyl-tRNA(Gln) amidotransferase subunit A: gatA (CLSPO_c33880); aspartyl-tRNA(Asn)/glutamyl-tRNA(Gln) amidotransferase subunit B: gatB (CLSPO_c33870); aspartyl-tRNA(Asn)/glutamyl-tRNA(Gln) amidotransferase subunit C: gatC (CLSPO_c33890).
  3'-CMP <=> Cytidine. 3'-CMP + H2O <=> Cytidine + Orthophosphate (R02370, EC 3.1.3.6). Catalysed by 5'/3'-nucleotidase: surE.
  2-Methylbut-2-enoyl-CoA <=> (S)-2-Methylbutanoyl-CoA. (S)-2-Methylbutanoyl-CoA + Acceptor <=> 2-Methylbut-2-enoyl-CoA + Reduced acceptor (R03172, EC 1.3.8.1). Catalysed by butyryl-CoA dehydrogenase: bcd3.
  O-1-Alk-1-enyl-2-acyl-sn-glycero-3-phosphoethanolamine <=> 1-Alkenyl-2-acylglycerol. O-1-Alk-1-enyl-2-acyl-sn-glycero-3-phosphoethanolamine + H2O <=> 1-Alkenyl-2-acylglycerol + Ethanolamine phosphate (R07381, EC 3.1.4.3). Catalysed by phospholipase C: CLSPO_c27100.
  Phenylpropanoate <=> trans-Cinnamate. Phenylpropanoate + NAD+ <=> trans-Cinnamate + NADH + H+ (R02252, EC 1.3.1.31). Catalysed by 2-enoate reductase: fldZ (CLSPO_c22060).
  5-Hydroxyindoleacetaldehyde <=> 5-Hydroxyindoleacetate. 5-Hydroxyindoleacetaldehyde + NAD+ + H2O <=> 5-Hydroxyindoleacetate + H+ + NADH (R04903, EC 1.2.1.3). Catalysed by aldehyde dehydrogenase (NAD+): CLSPO_c11090.
  5-Hydroxykynurenamine <=> 4,6-Dihydroxyquinoline. 5-Hydroxykynurenamine + H2O + Oxygen <=> 4,6-Dihydroxyquinoline + Ammonia + Hydrogen peroxide + H2O (R04908, EC 1.4.3.4). Catalysed by monoamine oxidase: CLSPO_c11940.
  L-Selenocystathionine <=> Selenohomocysteine. L-Selenocystathionine + H2O <=> Selenohomocysteine + Ammonia + Pyruvate (R04941, EC 4.4.1.13). Catalysed by cysteine-S-conjugate beta-lyase: metC; cysteine-S-conjugate beta-lyase: patB1, patB2.
  Selenohomocysteine <=> L-Selenomethionine. Selenohomocysteine + 5-Methyltetrahydropteroyltri-L-glutamate <=> L-Selenomethionine + Tetrahydropteroyltri-L-glutamate (R09365, EC 2.1.1.13). Catalysed by 5-methyltetrahydrofolate--homocysteine methyltransferase: metH.
  L-Selenomethionine <=> Methaneselenol. L-Selenomethionine + H2O <=> Methaneselenol + Ammonia + 2-Oxobutanoate (R04770, EC 4.4.1.11). Catalysed by methionine-gamma-lyase: mdeA1.
  L-Selenomethionine <=> Selenomethionyl-tRNA(Met). ATP + L-Selenomethionine + tRNA(Met) <=> AMP + Diphosphate + Selenomethionyl-tRNA(Met) (R04773, EC 6.1.1.10). Catalysed by methionyl-tRNA synthetase: metG (CLSPO_c01020).
  Guanosine 3'-phosphate <=> Guanosine. Guanosine 3'-phosphate + H2O <=> Guanosine + Orthophosphate (R02148, EC 3.1.3.6). Catalysed by 5'/3'-nucleotidase: surE.
  trans-3-Chloroacrylic acid <=> trans-3-Chloroallyl aldehyde. trans-3-Chloroallyl aldehyde + H2O <=> trans-3-Chloroacrylic acid + 2 H+ (R05237, EC 1.2.1.3). Catalysed by aldehyde dehydrogenase (NAD+): CLSPO_c11090.
  trans-3-Chloroallyl aldehyde <=> trans-3-Chloro-2-propene-1-ol. trans-3-Chloro-2-propene-1-ol + NAD+ <=> trans-3-Chloroallyl aldehyde + NADH + H+ (R05233, EC 1.1.1.1). Catalysed by acetaldehyde dehydrogenase / alcohol dehydrogenase: adhE1.
  cis-3-Chloroacrylic acid <=> cis-3-Chloroallyl aldehyde. cis-3-Chloroallyl aldehyde + H2O <=> cis-3-Chloroacrylic acid + 2 H+ (R05238, EC 1.2.1.3). Catalysed by aldehyde dehydrogenase (NAD+): CLSPO_c11090.
  cis-3-Chloroallyl aldehyde <=> cis-3-Chloro-2-propene-1-ol. cis-3-Chloro-2-propene-1-ol + NAD+ <=> cis-3-Chloroallyl aldehyde + NADH + H+ (R05234, EC 1.1.1.1). Catalysed by acetaldehyde dehydrogenase / alcohol dehydrogenase: adhE1.
  Chloroacetic acid <=> Chloroacetaldehyde. Chloroacetaldehyde + NAD+ + H2O <=> Chloroacetic acid + NADH + H+ (R05286, EC 1.2.1.3). Catalysed by aldehyde dehydrogenase (NAD+): CLSPO_c11090.
  Chloroacetic acid <=> Glycolate. Chloroacetic acid + H2O <=> Glycolate + Hydrochloric acid (R05287, EC 3.8.1.2). Catalysed by 2-haloacid dehalogenase: CLSPO_c10260.
  Cobalt-precorrin 3 <=> Cobalt-precorrin 4. Cobalt-precorrin 3 + S-Adenosyl-L-methionine <=> Cobalt-precorrin 4 + S-Adenosyl-L-homocysteine (R05809, EC 2.1.1.131). Catalysed by precorrin-3B C17-methyltransferase / cobalt-factor III methyltransferase: cbiH.
  D-Sorbitol <=> Sorbitol 6-phosphate. Protein N(pi)-phospho-L-histidine + D-Sorbitol <=> Protein histidine + Sorbitol 6-phosphate (R05820, EC 2.7.1.198). Catalysed by glucitol/sorbitol PTS system EIIA component: CLSPO_c35760; glucitol/sorbitol PTS system EIIB component: srlE (CLSPO_c35770); glucitol/sorbitol PTS system EIIC component: srlA (CLSPO_c35780).
  Sorbitol 6-phosphate <=> D-Fructose 6-phosphate. Sorbitol 6-phosphate + NAD+ <=> D-Fructose 6-phosphate + NADH + H+ (R07133, EC 1.1.1.140). Catalysed by sorbitol-6-phosphate 2-dehydrogenase: srlD (CLSPO_c35750).
  L-Allothreonine <=> Glycine. L-Allothreonine <=> Glycine + Acetaldehyde (R06171, EC 4.1.2.48). Catalysed by threonine aldolase: ltaE.
  (R)-Lipoate <=> Lipoyl-AMP. ATP + (R)-Lipoate <=> Diphosphate + Lipoyl-AMP (R07770, EC 6.3.1.20). Catalysed by lipoate---protein ligase: lplJ1, lplJ2, lplJ3.
  Maltose 6'-phosphate <=> Maltose. Maltose 6'-phosphate + H2O <=> Maltose + Orthophosphate (R10486, EC 3.1.3.90). Catalysed by maltose 6'-phosphate phosphatase: mapP (CLSPO_c16600).
  Propane-1,2-diol <=> Hydroxyacetone. Propane-1,2-diol + NAD+ <=> Hydroxyacetone + NADH + H+ (R10717, EC 1.1.1.6). Catalysed by glycerol dehydrogenase: dhaD1, dhaD2.
  (S)-2-Aminobutanoate <=> 2-Oxobutanoate. (S)-2-Aminobutanoate + 2-Oxoglutarate <=> 2-Oxobutanoate + L-Glutamate (R10991, EC 2.6.1.42). Catalysed by branched-chain amino acid aminotransferase: ilvE, CLSPO_c28290.
  (R)-Lipoate <=> Enzyme N6-(lipoyl)lysine. ATP + (R)-Lipoate + [Lipoyl-carrier protein]-L-lysine <=> Protein N6-(lipoyl)lysine + AMP + Diphosphate (R11143, EC 6.3.1.20). Catalysed by lipoate---protein ligase: lplJ1, lplJ2, lplJ3.
  Acyl-[acyl-carrier protein] <=> Acyl phosphate. Acyl-[acyl-carrier protein] + Orthophosphate <=> Acyl phosphate + Acyl-carrier protein (R12240, EC 2.3.1.274). Catalysed by phosphate acyltransferase: plsX (CLSPO_c25550).
  (R)-(Indol-3-yl)lactate <=> Indolepyruvate. (R)-(Indol-3-yl)lactate + NAD+ <=> Indolepyruvate + NADH + H+ (R12256, EC 1.1.1.110). Catalysed by aromatic 2-oxoacid reductase: fldH.
  (R)-Lipoate <=> Lipoylprotein. ATP + (R)-Lipoate + Glycine cleavage system H <=> Lipoylprotein + AMP + Diphosphate (R12433, EC 6.3.1.20). Catalysed by lipoate---protein ligase: lplJ1, lplJ2, lplJ3.
  Dihydrolipoate <=> Dihydrolipoyl-AMP. ATP + Dihydrolipoate <=> Dihydrolipoyl-AMP + Diphosphate (R12434). Catalysed by lipoate---protein ligase: lplJ1, lplJ2, lplJ3.
  Acyl-[acyl-carrier protein] + Malonyl-[acyl-carrier protein] <=> 3-Oxoacyl-[acyl-carrier protein] + CO2 + Acyl-carrier protein (R02768, EC 2.3.1.179). Catalysed by 3-oxoacyl-[acyl-carrier-protein] synthase II: fabF.

## Other genes on the map
  atpG2 (CLSPO_c27070): putative V-type ATPase, G subunit [K02107]
  atpB1 (CLSPO_c01800): F0F1-type ATP synthase subunit a [K02108]
  atpF1 (CLSPO_c01820): F0F1-type ATP synthase subunit b [K02109]
  CLSPO_c01810: F0F1-type ATP synthase F0 subcomplex C subunit [K02110]
  atpA1 (CLSPO_c01840): F0F1-type ATP synthase subunit alpha [K02111; EC 7.1.2.2, 7.2.2.1]
  atpD1 (CLSPO_c01860): F0F1-type ATP synthase subunit beta [K02112; EC 7.1.2.2, 7.2.2.1]
  atpH (CLSPO_c01830): F0F1-type ATP synthase subunit delta [K02113]
  atpC1 (CLSPO_c01870): F0F1-type ATP synthase epsilon chain [K02114]
  atpG1 (CLSPO_c01850): F0F1-type ATP synthase gamma chain [K02115]
  atpA2 (CLSPO_c27010): V-type ATP synthase alpha chain [K02117; EC 7.1.2.2, 7.2.2.1]
  atpB2 (CLSPO_c27000): V-type ATP synthase beta chain [K02118]
  atpC2 (CLSPO_c27030): V-type sodium ATPase subunit C [K02119]
  atpD2 (CLSPO_c26990): V-type ATP synthase subunit D [K02120]
  atpE (CLSPO_c27040): V-type proton ATPase subunit E [K02121]
  atpF2 (CLSPO_c27020): V-type ATP synthase subunit F [K02122]
  atpI (CLSPO_c27060): V-type sodium ATPase subunit I [K02123]
  atpK (CLSPO_c27050): V-type sodium ATPase subunit K [K02124]
  nagB1 (CLSPO_c20810): glucosamine-6-phosphate deaminase NagB [K02564; EC 3.5.99.6]
  nagB2 (CLSPO_c29090): glucosamine-6-phosphate deaminase NagB [K02564; EC 3.5.99.6]
  pbpA2 (CLSPO_c35390): penicillin-binding protein A [K05364]
  pbpA1 (CLSPO_c31770): penicillin-binding protein A [K05366; EC 2.4.99.28, 3.4.16.4]
  CLSPO_c30910: penicillin-binding protein [K05515; EC 3.4.16.4]
  dacF1 (CLSPO_c14470): D-alanyl-D-alanine carboxypeptidase DacF [K07258; EC 3.4.16.4]
  dacB1 (CLSPO_c18470): D-alanyl-D-alanine carboxypeptidase DacB [K07258; EC 3.4.16.4]
  dacF2 (CLSPO_c18520): D-alanyl-D-alanine carboxypeptidase DacF [K07258; EC 3.4.16.4]
  dacB2 (CLSPO_c30700): D-alanyl-D-alanine carboxypeptidase DacB [K07258; EC 3.4.16.4]
  CLSPO_c06430: D-alanyl-D-alanine carboxypeptidase family protein [K07260; EC 3.4.17.14]
  CLSPO_c10390: D-alanyl-D-alanine carboxypeptidase family protein [K07260; EC 3.4.17.14]
  spoVD1 (CLSPO_c14870): stage V sporulation protein D [K08384]
  CLSPO_c25660: hypothetical protein [K28013; EC 4.3.1.12]
  CLSPO_c25670: hypothetical protein [K28013; EC 4.3.1.12]
  CLSPO_c32930: hypothetical protein [K28013; EC 4.3.1.12]
  CLSPO_c32940: hypothetical protein [K28013; EC 4.3.1.12]

## Modules complete in this genome
  Cysteine biosynthesis, serine => cysteine (M00021)
  Histidine biosynthesis, PRPP => histidine (M00026)
  GABA biosynthesis, eukaryotes, putrescine => GABA (M00135)
  C1-unit interconversion, prokaryotes (M00140)
  Citrate cycle, first carbon oxidation, oxaloacetate => 2-oxoglutarate (M00010)
  Glycolysis, core module involving three-carbon compounds (M00002)
  PRPP biosynthesis, ribose-5P => PRPP (M00005)
  Glycolysis (Embden-Meyerhof pathway), glucose => pyruvate (M00001)
  NAD biosynthesis, aspartate => quinolinate => NAD (M00115)
  Pantothenate biosynthesis, valine/L-aspartate => pantothenate (M00119)
  Pentose phosphate pathway, non-oxidative phase, fructose-6P => ribose-5P (M00007)
  Threonine biosynthesis, aspartate => homoserine => threonine (M00018)
  Coenzyme A biosynthesis, pantothenate => CoA (M00120)
  UDP-Glc biosynthesis, Glc => UDP-Glc (M00549)
  Glycine cleavage system (M00621)
  F-type ATPase, prokaryotes and chloroplasts (M00157)
  V/A-type ATPase, prokaryotes (M00159)
  Phosphate acetyltransferase-acetate kinase pathway, acetyl-CoA => acetate (M00579)
  Fatty acid biosynthesis, initiation (M00082)
  Fatty acid biosynthesis, elongation (M00083)
  Pyruvate oxidation, pyruvate => acetyl-CoA (M00307)
  Phosphatidylethanolamine (PE) biosynthesis, PA => PS => PE (M00093)
  Arginine biosynthesis, ornithine => arginine (M00844)
  Guanine ribonucleotide degradation, GMP => Urate (M00959)
  UDP-GlcNAc biosynthesis, prokaryotes, Fru-6P => UDP-GlcNAc (M00909)
  Adenine ribonucleotide degradation, AMP => Urate (M00958)
  Pyridoxal phosphate biosynthesis, R5P + glyceraldehyde-3P + glutamine => pyridoxal-P (M00916)
  Thiamine salvage pathway, HMP/HET => TMP (M00899)
  Cobalamin biosynthesis, anaerobic, uroporphyrinogen III => sirohydrochlorin => cobyrinate a,c-diamide (M00924)
  UDP-MurNAc biosynthesis, Fru-6P => UDP-MurNAc (M00995)
  UDP-ManNAcA biosynthesis, UDP-GlcNAc => UDP-ManNAcA (M01014)
